# Cardiolipin Biosynthesis CL(11:0/20:0/i-22:0/a-25:0) (SMP0185548)

Organism: Homo sapiens
Category: Metabolite Pathway / Metabolic

## Summary
Cardiolipin (CL) is an important component of the inner mitochondrial membrane where it constitutes about 20% of the total lipid composition. It is essential for the optimal function of numerous enzymes that are involved in mitochondrial energy metabolism (Wikipedia). Cardiolipin biosynthesis occurs mainly in the mitochondria, but there also exists an alternative synthesis route for CDP-diacylglycerol that takes place in the endoplasmic reticulum. This second route may supplement this pathway. All membrane-localized enzymes are coloured dark green in the image. First, dihydroxyacetone phosphate (or glycerone phosphate) from glycolysis is used by the cytosolic enzyme glycerol-3-phosphate dehydrogenase [NAD(+)] to synthesize sn-glycerol 3-phosphate. Second, the mitochondrial outer membrane enzyme glycerol-3-phosphate acyltransferase esterifies an acyl-group to the sn-1 position of sn-glycerol 3-phosphate to form 1-acyl-sn-glycerol 3-phosphate (lysophosphatidic acid or LPA). Third, the enzyme 1-acyl-sn-glycerol-3-phosphate acyltransferase converts LPA into phosphatidic acid (PA or 1,2-diacyl-sn-glycerol 3-phosphate) by esterifying an acyl-group to the sn-2 position of the glycerol backbone. PA is then transferred to the inner mitochondrial membrane to continue cardiolipin synthesis. Fourth, magnesium-dependent phosphatidate cytidylyltransferase catalyzes the conversion of PA into CDP-diacylglycerol. Fifth, CDP-diacylglycerol--glycerol-3-phosphate 3-phosphatidyltransferase synthesizes phosphatidylglycerophosphate (PGP). Sixth, phosphatidylglycerophosphatase and protein-tyrosine phosphatase dephosphorylates PGP to form phosphatidylglycerol (PG). Last, cardiolipin synthase catalyzes the synthesis of cardiolipin by transferring a phosphatidyl group from a second CDP-diacylglycerol to PG. It requires a divalent metal cation cofactor.

## Proteins
Glycerol-3-phosphate dehydrogenase [NAD(+)], cytoplasmic (GPD1, P21695); 1-Acyl-sn-glycerol-3-phosphate acyltransferase epsilon (AGPAT5, Q9NUQ2); Phosphatidate cytidylyltransferase 2 (CDS2, O95674); CDP-diacylglycerol--glycerol-3-phosphate 3-phosphatidyltransferase, mitochondrial (PGS1, Q32NB8); Phosphatidylglycerophosphatase and protein-tyrosine phosphatase 1 (PTPMT1, Q8WUK0); Cardiolipin synthase (CRLS1, Q9UJA2); Glycerol-3-phosphate acyltransferase

## Genes in the diagram
GPAM

## Metabolites
CDP-DG(i-22:0/a-25:0); Coenzyme A; Cytidine monophosphate; Cytidine triphosphate; Dihydroxyacetone phosphate; Eicosanoyl-CoA; Glycerol 3-phosphate; Hydrogen Ion; NAD; NADH; PG(16:0/16:0); Phosphate; Pyrophosphate; Undecanoyl-CoA; Water

## Reactions among these elements
1. Dihydroxyacetone phosphate + NADH => Glycerol 3-phosphate + NAD; catalyst: Glycerol-3-phosphate dehydrogenase [NAD(+)], cytoplasmic (GPD1)

## References
PMID 16678169, PMID 21173190, PMID 22409430, PMID 18238778, PMID 16460752, PMID 24549054, PMID 7772607, PMID 14702039, PMID 17974005